A KEGG organism pathway
Organism: Sphingobacterium paramultivorum (Prokaryotes > Bacteria > Bacteroidota > Sphingobacterium)
Derived from the reference map by orthology, which does not show that the pathway is active here.
Only part of this genome's gene assignments is listed here.

Reaction sequence 1 (genes listed for only part of it):
(1) beta-D-Glucose 6-phosphate <=> D-Glucono-1,5-lactone 6-phosphate. Reaction R02736 or R10907.
(2) D-Glucono-1,5-lactone 6-phosphate <=> 6-Phospho-D-gluconate. Reaction R02035.
(3) 6-Phospho-D-gluconate <=> D-Ribulose 5-phosphate. 6-Phospho-D-gluconate + NADP+ <=> D-Ribulose 5-phosphate + CO2 + NADPH + H+ (R01528, EC 1.1.1.44). Catalysed by 6-phosphogluconate dehydrogenase: gndA (HS960_10355), gndA (HS960_18600). Alternatively: 6-Phospho-D-gluconate + NAD+ <=> D-Ribulose 5-phosphate + CO2 + NADH + H+ (R10221, EC 1.1.1.343). Catalysed by 6-phosphogluconate dehydrogenase: gndA.

Further reactions:
- Acetyl-CoA <=> Malonyl-CoA. ATP + Acetyl-CoA + HCO3- <=> ADP + Orthophosphate + Malonyl-CoA (R00742, EC 6.4.1.2). Catalysed by acetyl-CoA carboxylase, biotin carboxylase subunit: accC (HS960_16430).
- Fumarate <=> (S)-Malate. (S)-Malate <=> Fumarate + H2O (R01082, EC 4.2.1.2). Catalysed by fumarate hydratase, class II: fumC (HS960_22615).
- Succinate <=> Succinyl-CoA. ATP + Succinate + CoA <=> ADP + Orthophosphate + Succinyl-CoA (R00405, EC 6.2.1.5). Catalysed by succinyl-CoA synthetase alpha subunit: sucD (HS960_16135); succinyl-CoA synthetase beta subunit: sucC (HS960_16805).
- Glutaryl-CoA <=> Crotonoyl-CoA. Glutaryl-CoA + Electron-transferring flavoprotein <=> Crotonoyl-CoA + Reduced electron-transferring flavoprotein + CO2 (R02488, EC 1.3.8.6). Catalysed by glutaryl-CoA dehydrogenase: HS960_24465.
- Acetate <=> Acetyl-CoA. ATP + Acetate + CoA <=> AMP + Diphosphate + Acetyl-CoA (R00235, EC 6.2.1.1). Catalysed by acetyl-CoA synthetase: acs (HS960_23455).
- L-Aspartate <=> 4-Phospho-L-aspartate. ATP + L-Aspartate <=> ADP + 4-Phospho-L-aspartate (R00480, EC 2.7.2.4). Catalysed by bifunctional aspartokinase / homoserine dehydrogenase 1: thrA (HS960_24375).
- Sulfate <=> Adenylyl sulfate. ATP + Sulfate <=> Diphosphate + Adenylyl sulfate (R00529, EC 2.7.7.4). Catalysed by sulfate adenylyltransferase subunit 2: cysD (HS960_08020).
- Pyruvate <=> Phosphoenolpyruvate. ATP + Pyruvate <=> ADP + Phosphoenolpyruvate (R00200, EC 2.7.1.40). Catalysed by pyruvate kinase: pyk (HS960_18465).
- Pyruvate <=> Acetyl-CoA. Pyruvate + CoA + NAD+ <=> Acetyl-CoA + CO2 + NADH + H+ (R00209, EC 1.2.1.104). Catalysed by dihydrolipoyl dehydrogenase: lpdA (HS960_16765), lpdA (HS960_16780), lpdA (HS960_26435).
- 2-Oxoglutarate <=> Succinyl-CoA. 2-Oxoglutarate + CoA + NAD+ <=> Succinyl-CoA + CO2 + NADH + H+ (R08549, EC 1.2.1.105). Catalysed by dihydrolipoyl dehydrogenase: lpdA.
- L-Glutamyl-tRNA(Glu) <=> (S)-4-Amino-5-oxopentanoate. L-Glutamyl-tRNA(Glu) + NADPH + H+ <=> (S)-4-Amino-5-oxopentanoate + tRNA(Glu) + NADP+ (R04109, EC 1.2.1.70). Catalysed by glutamyl-tRNA reductase: hemA (HS960_17925).
- Urea <=> HCO3- + Ammonia. Urea + 2 H2O <=> HCO3- + 2 Ammonia (R13420, EC 3.5.1.5). Catalysed by urease subunit alpha: ureC (HS960_02655), ureC (HS960_18815); urease subunit gamma: ureA (HS960_02645).
- L-Homoserine <=> L-Aspartate 4-semialdehyde. L-Homoserine + NAD+ <=> L-Aspartate 4-semialdehyde + NADH + H+ (R01773, EC 1.1.1.3). Catalysed by bifunctional aspartokinase / homoserine dehydrogenase 1: thrA.
- L-Homoserine <=> L-Aspartate 4-semialdehyde. L-Homoserine + NADP+ <=> L-Aspartate 4-semialdehyde + NADPH + H+ (R01775, EC 1.1.1.3). Catalysed by bifunctional aspartokinase / homoserine dehydrogenase 1: thrA.
- 2,3,4,5-Tetrahydrodipicolinate <=> (2S,4S)-4-Hydroxy-2,3,4,5-tetrahydrodipicolinate. 2,3,4,5-Tetrahydrodipicolinate + NAD+ + H2O <=> (2S,4S)-4-Hydroxy-2,3,4,5-tetrahydrodipicolinate + NADH + H+ (R04198, EC 1.17.1.8). Catalysed by 4-hydroxy-tetrahydrodipicolinate reductase: dapB (HS960_04845), dapB (HS960_08620), dapB (HS960_22255).
- 2,3,4,5-Tetrahydrodipicolinate <=> (2S,4S)-4-Hydroxy-2,3,4,5-tetrahydrodipicolinate. 2,3,4,5-Tetrahydrodipicolinate + NADP+ + H2O <=> (2S,4S)-4-Hydroxy-2,3,4,5-tetrahydrodipicolinate + NADPH + H+ (R04199, EC 1.17.1.8). Catalysed by 4-hydroxy-tetrahydrodipicolinate reductase: dapB.

Other genes on the map:
- prpB (HS960_04295): methylisocitrate lyase [K03417; EC 4.1.3.30]

Name of this pathway: Microbial metabolism in diverse environments - Sphingobacterium paramultivorum
KEGG pathway spay01120
Class: Pathway map
